Ether lipid metabolism in Klebsiella variicola (strain At-22)
Subsystem of Path2Models BMID000000141121, a genome-scale metabolic model of Klebsiella variicola (strain At-22). It holds 4 reactions and 1 gene.
The model assigns no subsystems; reactions are grouped by the KEGG pathway of their KEGG reaction, so a group may be only a fragment of its pathway. Arrows are two-way because the pipeline did not curate directions.

reaction | equation | compartment | EC | gene rule | PMID
Plasmanylcholine 2-acylhydrolase | 1-alkyl-sn-glycero-3-phosphocholine + fatty acid anion ⇌ 2-acyl-1-alkyl-sn-glycero-3-phosphocholine + H2O | intracellular | 3.1.1.4 | Kvar_4916 | -
Acyl-CoA:1-alkyl-sn-glycero-3-phosphocholine O-acyltransferase | 1-alkyl-sn-glycero-3-phosphocholine + acyl-CoA ⇌ CoA + 2-acyl-1-alkyl-sn-glycero-3-phosphocholine | intracellular | 2.3.1.23, 2.3.1.63 | Kvar_4916 | -
Plasmenylethanolamine 2-acylhydrolase | 1-(alk-1-enyl)-sn-glycero-3-phosphoethanolamine + fatty acid anion ⇌ 1-(alk-1-enyl)-2-acyl-sn-glycero-3-phosphoethanolamine + H2O | intracellular | 3.1.1.4 | Kvar_4916 | -
Acyl-CoA:1-alkenylglycerophosphoethanolamine O-acyltransferase | CoA + 1-(alk-1-enyl)-2-acyl-sn-glycero-3-phosphoethanolamine ⇌ acyl-CoA + 1-(alk-1-enyl)-sn-glycero-3-phosphoethanolamine | intracellular | 2.3.1.121 | Kvar_4916 | -